Alanine and Aspartate Metabolism in an organism or community that the file does not name
Subsystem of gaz_fluxes_update (AzizBenA/iABA974_SoF1_GEM), a genome-scale metabolic model of an organism or community that the file does not name. It holds 6 reactions and 11 genes.
The model file names no subsystems; reactions are grouped by the subsystem or pathway that their identifiers have in BiGG, VMH, KEGG or MetaCyc, so a group may be only a fragment of its pathway.

1. Alanine racemase, EC 5.1.1.1
   L-Alanine <-> D-Alanine  (cytosol)
   Genes: AAFOLC_09375 or AAFOLC_10310
   Rhea 20249, 20250; KEGG R00401; MetaNetX MNXR95693

2. D-Amino acid dehydrogenase, EC 1.4.99.1
   D-Alanine + FAD + H2O -> FADH2 + Ammonium + Pyruvate  (cytosol)
   Genes: AAFOLC_10305 or AAFOLC_12295 or AAFOLC_19200
   MetaNetX MNXR97073

3. L-alanine transaminase, EC 2.6.1.2
   2-Oxoglutarate + L-Alanine <-> L-Glutamate + Pyruvate  (cytosol)
   Genes: AAFOLC_05700 or AAFOLC_14095
   Rhea 19453, 19454; KEGG R00258; MetaNetX MNXR95698

4. Aspartate transaminase, EC 2.6.1.1
   2-Oxoglutarate + L-Aspartate <-> L-Glutamate + Oxaloacetate  (cytosol)
   Genes: AAFOLC_04000 or AAFOLC_05700 or AAFOLC_09940
   Rhea 21824, 21825; KEGG R00355; MetaNetX MNXR96079

5. E L-alanine-alpha-keto acid aminotransferase, EC 2.6.1.12
   L-Alanine + Oxaloacetate <-> L-Aspartate + Pyruvate  (cytosol)
   Genes: AAFOLC_20155
   KEGG R00400; MetaNetX MNXR96100

6. Asparagine synthase (glutamine-hydrolysing), EC 6.3.5.4
   L-Aspartate + ATP + L-Glutamine + H2O -> AMP + L-Asparagine + L-Glutamate + H+ + Diphosphate  (cytosol)
   Genes: AAFOLC_18820
   Rhea 12228, 12229; KEGG R00578; MetaNetX MNXR96059

Genes: AAFOLC_09375, AAFOLC_10310, AAFOLC_05700, AAFOLC_14095, AAFOLC_18820, AAFOLC_04000, AAFOLC_09940, AAFOLC_20155, AAFOLC_10305, AAFOLC_12295, AAFOLC_19200